2026098.4 (emmamglass/Gardnerella_Pangenome): Sphingolipid metabolism
Organism: Bifidobacteriaceae bacterium NR026
3 reactions and 4 genes.
The model file names no subsystems; reactions are grouped by the subsystem or pathway that their identifiers have in BiGG, VMH, KEGG or MetaCyc, so a group may be only a fragment of its pathway.
Gene identifiers with a prefix, such as lrs:PX52LOC_03356, appear to be sequence matches in KEGG and can belong to other species.

- LacCer + H2O <=> alpha-D-Galactose + Glucocerebroside in the cytosol. R06099 (EC 3.2.1.23), encoded by lrs:PX52LOC_03356.
- Sulfatide + H2O <=> Cerebroside + Sulfate + H+ in the cytosol. Sulfatide sulfohydrolase (EC 3.1.6.1, 3.1.6.8), encoded by vir:X953_15095.
- 5-acetamido-3,5-dideoxy-D-glycero-beta-D-galacto-non-2-ulopyranosonate + Cerebroside <=> GM4 + H2O in the cytosol. Acylneuraminyl hydrolase (EC 3.2.1.18), encoded by gvh:HMPREF9231_0063 or bbp:BBPR_1794.

Genes: lrs:PX52LOC_03356, vir:X953_15095, gvh:HMPREF9231_0063, bbp:BBPR_1794